One subsystem of SRR9220433.asm1 (Gibbons-Lab/2021_microbiome_course_data), a genome-scale metabolic model of an organism or community that the file does not name: 5 reactions and 9 genes.
The model file names no subsystems; reactions are grouped by the subsystem or pathway that their identifiers have in BiGG, VMH, KEGG or MetaCyc, so a group may be only a fragment of its pathway.

- Formaldehyde + H2O + NAD+ -> Formate + 2 H+ + NADH in the cytosol. Aldehyde dehydrogenase  formaldehyde  NAD (EC 1.2.1.46), encoded by k141_42_197 or k141_98_27 or k141_98_40.
- 2 H+ [cytosol] + Menaquinol 8 [cytosol] + 0.5 O2 [cytosol] -> H2O [cytosol] + 2 H+ [extracellular space] + Menaquinone 8 [cytosol]. CYTBD2, encoded by k141_113_22 and k141_31_38 and k141_51_73.
- Formyl-CoA(4-) + H2O -> CoA + Formate + H+ in the cytosol. Formyl coa hydrolase (EC 3.1.2.10), encoded by k141_123_42.
- Carboxymycobactin T (R=8 carbon, final carbon is carboxyl group) [cytosol] + Iron (Fe3+) [extracellular space] -> Iron(III) chelated carboxymycobactin T (R=8 carbon, final carbon is carboxyl group) [cytosol]. CMCBTFL, encoded by k141_113_47 and k141_123_46.
- Iron(III) chelated carboxymycobactin T (R=8 carbon, final carbon is carboxyl group) -> Carboxymycobactin T (R=8 carbon, final carbon is carboxyl group) + Iron (Fe3+) + H+ in the cytosol. CMCBTFU, encoded by k141_113_47 and k141_123_46.

Subsystem: Redox Metabolism